One subsystem of Reference model reut, a genome-scale metabolic model of Cupriavidus necator H16: 4 reactions and 3 genes.

reaction | equation | compartment | EC | gene rule | PMID
aldehyde reductase | 2 H2O + Nicotinamide adenine dinucleotide + D-Galactose <=> H+ + Galactitol + Oxygen + Nicotinamide adenine dinucleotide -reduced | cytosol | 1.1.1.21 | H16_A3186 | -
aldehyde reductase | 2 H2O + Nicotinamide adenine dinucleotide phosphate + D-Galactose <=> Galactitol + H+ + Nicotinamide adenine dinucleotide phosphate -reduced + Oxygen | cytosol | 1.1.1.21 | H16_A3186 | -
Galactitol-1-phosphate dehydrogenase | Galactitol 1-phosphate + Nicotinamide adenine dinucleotide <=> H+ + Nicotinamide adenine dinucleotide -reduced + D-Tagatose 6-phosphate | cytosol | 1.1.1.251 | - | -
UDPglucose 4-epimerase | UDP-glucose <=> UDP-D-galactose | cytosol | 5.1.3.2 | (H16_B0283) or (H16_B0226) | -

Genes: H16_A3186, H16_B0283, H16_B0226

Subsystem: Galactose metabolism